Pathway: Pyrimidine metabolism - Escherichia coli O78:H11:K80 H10407 (ETEC)
KEGG pathway elh00240
Organism: Escherichia coli O78:H11:K80 H10407 (ETEC) (Prokaryotes > Bacteria > Enterobacteria > Escherichia)
Genes are placed on KEGG's reference pathway by orthology. The organism may not use every step.
Class: Metabolism > Nucleotide metabolism

De novo pyrimidine biosynthesis, glutamine (+ PRPP) => UMP (module M00051, complete in this genome)
Step 1: L-Glutamine => Carbamoyl phosphate. 2 ATP + L-Glutamine + HCO3- + H2O <=> 2 ADP + Orthophosphate + L-Glutamate + Carbamoyl phosphate (R00575, EC 6.3.5.5). Catalysed by carbamoyl-phosphate synthase large subunit: ETEC_0033; carbamoyl-phosphate synthase small subunit: ETEC_0032.
Step 2: Carbamoyl phosphate => N-Carbamoyl-L-aspartate. Carbamoyl phosphate + L-Aspartate <=> Orthophosphate + N-Carbamoyl-L-aspartate (R01397, EC 2.1.3.2). Catalysed by aspartate carbamoyltransferase catalytic subunit: ETEC_4593; aspartate carbamoyltransferase regulatory subunit: ETEC_4592.
Step 3: N-Carbamoyl-L-aspartate <=> (S)-Dihydroorotate. (S)-Dihydroorotate + H2O <=> N-Carbamoyl-L-aspartate (R01993, EC 3.5.2.3). Catalysed by dihydroorotase: ETEC_1127.
Step 4: (S)-Dihydroorotate <=> Orotate. (S)-Dihydroorotate + Quinone <=> Orotate + Hydroquinone (R01868, EC 1.3.5.2). Catalysed by dihydroorotate dehydrogenase: ETEC_1015.
Step 5: Orotate + 5-Phospho-alpha-D-ribose 1-diphosphate <=> Orotidine 5'-phosphate. Orotidine 5'-phosphate + Diphosphate <=> Orotate + 5-Phospho-alpha-D-ribose 1-diphosphate (R01870, EC 2.4.2.10). Catalysed by orotate phosphoribosyltransferase: ETEC_3883.
Step 6: Orotidine 5'-phosphate => UMP. Orotidine 5'-phosphate <=> UMP + CO2 (R00965, EC 4.1.1.23). Catalysed by orotidine-5'-phosphate decarboxylase: ETEC_1385.

Pyrimidine deoxyribonucleotide biosynthesis, UDP => dTTP (module M00938, complete in this genome)
Step 1: UDP => dUDP. dUDP + Thioredoxin disulfide + H2O <=> Thioredoxin + UDP (R02018, EC 1.17.4.1). Catalysed by ribonucleoside-diphosphate reductase alpha chain: ETEC_2367, ETEC_2872; ribonucleoside-diphosphate reductase beta chain: ETEC_2368, ETEC_2873.
Step 2: dUDP <=> dUTP. ATP + dUDP <=> ADP + dUTP (R02331, EC 2.7.4.6). Catalysed by nucleoside-diphosphate kinase: ndk (ETEC_2675).
Step 3: dUTP => dUMP. dUTP + H2O <=> dUMP + Diphosphate (R02100, EC 3.6.1.23). Catalysed by dUTP diphosphatase: ETEC_3881.
Step 4: dUMP => dTMP. dUMP + 5,10-Methylenetetrahydrofolate <=> Dihydrofolate + dTMP (R02101, EC 2.1.1.45). Catalysed by thymidylate synthase: ETEC_3014.
Step 5: dTMP => dTDP. ATP + dTMP <=> ADP + dTDP (R02094, EC 2.7.4.9). Catalysed by dTMP kinase: ETEC_1163.
Step 6: dTDP <=> dTTP. ATP + dTDP <=> ADP + dTTP (R02093, EC 2.7.4.6). Catalysed by nucleoside-diphosphate kinase: ndk.

Pyrimidine ribonucleotide biosynthesis, UMP => UDP/UTP,CDP/CTP (module M00052, complete in this genome)
Step 1: UMP <=> UDP. ATP + UMP <=> ADP + UDP (R00158, EC 2.7.4.22). Catalysed by uridylate kinase: ETEC_0166.
Step 2: UDP <=> UTP. ATP + UDP <=> ADP + UTP (R00156, EC 2.7.4.6). Catalysed by nucleoside-diphosphate kinase: ndk.
Step 3: UTP => CTP. ATP + UTP + Ammonia <=> ADP + Orthophosphate + CTP (R00571, EC 6.3.4.2). Catalysed by CTP synthase: ETEC_2972. Alternatively: ATP + UTP + L-Glutamine + H2O <=> ADP + Orthophosphate + CTP + L-Glutamate (R00573, EC 6.3.4.2). Catalysed by CTP synthase: ETEC_2972.
Step 4: CTP <=> CDP. ATP + CDP <=> ADP + CTP (R00570, EC 2.7.4.6). Catalysed by nucleoside-diphosphate kinase: ndk.

Deoxyribonucleotide biosynthesis, ADP/GDP/CDP/UDP => dATP/dGTP/dCTP/dUTP (module M00053, complete in this genome)
Step 1: ADP => dADP. dADP + Thioredoxin disulfide + H2O <=> Thioredoxin + ADP (R02017, EC 1.17.4.1). Catalysed by ribonucleoside-diphosphate reductase alpha chain: ETEC_2367, ETEC_2872; ribonucleoside-diphosphate reductase beta chain: ETEC_2368, ETEC_2873.
Step 2: dADP => dATP. ATP + dADP <=> ADP + dATP (R01137, EC 2.7.4.6). Catalysed by nucleoside-diphosphate kinase: ndk.
Step 3: New starting compound: GDP => dGDP. dGDP + Thioredoxin disulfide + H2O <=> GDP + Thioredoxin (R02019, EC 1.17.4.1). Catalysed by ribonucleoside-diphosphate reductase alpha chain: ETEC_2367, ETEC_2872; ribonucleoside-diphosphate reductase beta chain: ETEC_2368, ETEC_2873.
Step 4: dGDP => dGTP. ATP + dGDP <=> ADP + dGTP (R01857, EC 2.7.4.6). Catalysed by nucleoside-diphosphate kinase: ndk.
Step 5: New starting compound: CDP => dCDP. dCDP + Thioredoxin disulfide + H2O <=> Thioredoxin + CDP (R02024, EC 1.17.4.1). Catalysed by ribonucleoside-diphosphate reductase alpha chain: ETEC_2367, ETEC_2872; ribonucleoside-diphosphate reductase beta chain: ETEC_2368, ETEC_2873.
Step 6: dCDP <=> dCTP. ATP + dCDP <=> ADP + dCTP (R02326, EC 2.7.4.6). Catalysed by nucleoside-diphosphate kinase: ndk.
Step 7: New starting compound: UDP => dUDP. Reaction R02018 (ETEC_2367, ETEC_2872, ETEC_2368, ETEC_2873), as in step 1 of module M00938.
Step 8: dUDP <=> dUTP. Reaction R02331 (ndk), as in step 2 of module M00938.

Pyrimidine degradation, uracil => beta-alanine, thymine => 3-aminoisobutanoate (module M00046, partly present)
Step 1: Uracil <=> 5,6-Dihydrouracil. 5,6-Dihydrouracil + NAD+ <=> Uracil + NADH + H+ (R00977, EC 1.3.1.1). Catalysed by dihydropyrimidine dehydrogenase (NAD+) subunit PreT: ETEC_2281; dihydropyrimidine dehydrogenase (NAD+) subunit PreA: ETEC_2282.
Step 2: 5,6-Dihydrouracil <=> 3-Ureidopropionate. 5,6-Dihydrouracil + H2O <=> 3-Ureidopropionate (R02269, EC 3.5.2.2). Catalysed by dihydropyrimidinase: ETEC_3067.
Step 3: 3-Ureidopropionate => beta-Alanine. Reaction R00905. No gene is listed for this step.
Step 4: New starting compound: Thymine <=> (R)-5,6-Dihydrothymine. (R)-5,6-Dihydrothymine + NAD+ <=> Thymine + NADH + H+ (R11026, EC 1.3.1.1). Catalysed by dihydropyrimidine dehydrogenase (NAD+) subunit PreT: ETEC_2281; dihydropyrimidine dehydrogenase (NAD+) subunit PreA: ETEC_2282.
Step 5: (R)-5,6-Dihydrothymine <=> (R)-3-Ureidoisobutyrate. (R)-5,6-Dihydrothymine + H2O <=> (R)-3-Ureidoisobutyrate (R03055, EC 3.5.2.2). Catalysed by dihydropyrimidinase: ETEC_3067.
Step 6: (R)-3-Ureidoisobutyrate => (R)-3-Amino-2-methylpropanoate. Reaction R04666. No gene is listed for this step.

Pyrimidine degradation, uracil => 3-hydroxypropanoate (module M00939, partly present)
Step 1: Uracil => (Z)-3-Ureidoacrylate peracid. Uracil + Reduced FMN + Oxygen <=> (Z)-3-Ureidoacrylate peracid + FMN (R09936, EC 1.14.99.46). Catalysed by pyrimidine oxygenase: ETEC_1081; flavin reductase: ETEC_1076.
Step 2: (Z)-3-Ureidoacrylate peracid => (Z)-3-Peroxyaminoacrylate. Reaction R09947. No gene is listed for this step.
Step 3: (Z)-3-Peroxyaminoacrylate <=> Aminoacrylate (R09982). Catalysed by aminoacrylate peracid reductase: ETEC_1079.
Step 4: Aminoacrylate => 3-Oxopropanoate. Aminoacrylate + H2O <=> 3-Oxopropanoate + Ammonia (R09983, EC 3.5.1.-). Catalysed by aminoacrylate hydrolase: ETEC_1078.
Step 5: 3-Oxopropanoate => 3-Hydroxypropanoate. 3-Hydroxypropanoate + NADP+ <=> 3-Oxopropanoate + NADPH + H+ (R09289, EC 1.1.1.-). Catalysed by 3-hydroxypropanoate dehydrogenase: ETEC_1077; 3-hydroxy acid dehydrogenase / malonic semialdehyde reductase: ETEC_1609.

Further reactions
Uracil => UMP. UMP + Diphosphate <=> Uracil + 5-Phospho-alpha-D-ribose 1-diphosphate (R00966, EC 2.4.2.9). Catalysed by uracil phosphoribosyltransferase: ETEC_2603.
UMP => Uridine. UMP + H2O <=> Uridine + Orthophosphate (R00963, EC 3.1.3.5, 3.1.3.-). Catalysed by 5'-nucleotidase: ETEC_0692; 5'/3'-nucleotidase: ETEC_2935; pyrimidine 5'-nucleotidase: ETEC_4674; 5'-nucleotidase / UDP-sugar diphosphatase: ETEC_0532.
Uridine => UMP. ATP + Uridine <=> ADP + UMP (R00964, EC 2.7.1.48). Catalysed by uridine kinase: ETEC_2209.
Uracil <=> Pseudouridine 5'-phosphate. Uracil + D-Ribose 5-phosphate <=> Pseudouridine 5'-phosphate + H2O (R01055, EC 4.2.1.70). Catalysed by pseudouridylate synthase: ETEC_2300.
UMP => Uracil. UMP + H2O <=> Uracil + D-Ribose 5-phosphate (R12955, EC 3.2.2.10). Catalysed by pyrimidine/purine-5'-nucleotide nucleosidase: ETEC_2985.
Uridine => UMP. UTP + Uridine <=> UDP + UMP (R00967). Catalysed by uridine kinase: ETEC_2209.
Uridine => UMP. GTP + Uridine <=> GDP + UMP (R00968, EC 2.7.1.48). Catalysed by uridine kinase: ETEC_2209.
Uridine => UMP. ITP + Uridine <=> IDP + UMP (R00970). Catalysed by uridine kinase: ETEC_2209.
Uridine => Uracil. Uridine + H2O <=> Uracil + D-Ribose (R01080, EC 3.2.2.8). Catalysed by pyrimidine-specific ribonucleoside hydrolase: ETEC_0680; ribosylpyrimidine nucleosidase: ETEC_2297; non-specific riboncleoside hydrolase: ETEC_0030.
Uridine <=> Uracil. Uridine + Orthophosphate <=> Uracil + alpha-D-Ribose 1-phosphate (R01876, EC 2.4.2.2, 2.4.2.3). Catalysed by uridine phosphorylase: ETEC_4108; purine/pyrimidine-nucleoside phosphorylase: ETEC_0444.
Uridine => UMP. dGTP + Uridine <=> dGDP + UMP (R01880). Catalysed by uridine kinase: ETEC_2209.
Uridine => UMP. dTTP + Uridine <=> dTDP + UMP (R02097). Catalysed by uridine kinase: ETEC_2209.
Uridine => UMP. dCTP + Uridine <=> dCDP + UMP (R02327). Catalysed by uridine kinase: ETEC_2209.
Uridine => UMP. dUTP + Uridine <=> dUDP + UMP (R02332). Catalysed by uridine kinase: ETEC_2209.
dUMP => dUDP. ATP + dUMP <=> ADP + dUDP (R02098, EC 2.7.4.9). Catalysed by dTMP kinase: ETEC_1163.
dUMP => Deoxyuridine. dUMP + H2O <=> Deoxyuridine + Orthophosphate (R02102, EC 3.1.3.5, 3.1.3.89, 3.1.3.-). Catalysed by 5'-nucleotidase: ETEC_0692; 5'/3'-nucleotidase: ETEC_2935; 5'-nucleotidase: ETEC_0271, ETEC_4312, ETEC_4679; 5'-deoxynucleotidase: ETEC_2426; pyrimidine 5'-nucleotidase: ETEC_4674; 5'-nucleotidase / UDP-sugar diphosphatase: ETEC_0532.
Deoxyuridine => dUMP. ATP + Deoxyuridine <=> ADP + dUMP (R02099, EC 2.7.1.21). Catalysed by thymidine kinase: ETEC_1342.
Deoxyuridine <=> Uracil. Deoxyuridine + Orthophosphate <=> Uracil + 2-Deoxy-D-ribose 1-phosphate (R02484, EC 2.4.2.3, 2.4.2.4). Catalysed by uridine phosphorylase: ETEC_4108; thymidine phosphorylase: ETEC_4738.
dTMP => Thymidine. dTMP + H2O <=> Thymidine + Orthophosphate (R01569, EC 3.1.3.5, 3.1.3.89, 3.1.3.-). Catalysed by 5'-nucleotidase: ETEC_0692; 5'/3'-nucleotidase: ETEC_2935; 5'-nucleotidase: ETEC_0271, ETEC_4312, ETEC_4679; 5'-deoxynucleotidase: ETEC_2426; pyrimidine 5'-nucleotidase: ETEC_4674; 5'-nucleotidase / UDP-sugar diphosphatase: ETEC_0532.
Thymidine => dTMP. ATP + Thymidine <=> ADP + dTMP (R01567, EC 2.7.1.21). Catalysed by thymidine kinase: ETEC_1342.
dTMP => Thymine. dTMP + H2O <=> Thymine + 2-Deoxy-D-ribose 1-phosphate (R12956, EC 3.2.2.10). Catalysed by pyrimidine/purine-5'-nucleotide nucleosidase: ETEC_2985.
Thymidine <=> Thymine + 2-Deoxy-D-ribose 1-phosphate. Thymidine + Orthophosphate <=> Thymine + 2-Deoxy-D-ribose 1-phosphate (R01570, EC 2.4.2.2, 2.4.2.4). Catalysed by thymidine phosphorylase: ETEC_4738; purine/pyrimidine-nucleoside phosphorylase: ETEC_0444.
dTTP => dTMP. dTTP + H2O <=> dTMP + Diphosphate (R11323, EC 3.6.1.9, 3.6.1.-). Catalysed by nucleoside triphosphate diphosphatase: ETEC_2973; nucleoside triphosphate pyrophosphatase: ETEC_3508.
UTP => UMP. UTP + H2O <=> UMP + Diphosphate (R00662, EC 3.6.1.9, 3.6.1.-). Catalysed by nucleoside triphosphate diphosphatase: ETEC_2973; nucleoside triphosphate pyrophosphatase: ETEC_3508; UTP pyrophosphatase: ETEC_3355.
UTP => dUTP. UTP + Formate <=> dUTP + CO2 + H2O (R11635, EC 1.1.98.6). Catalysed by ribonucleoside-triphosphate reductase (formate): ETEC_4586.
CTP => CMP. CTP + H2O <=> CMP + Diphosphate (R00515, EC 3.6.1.65, 3.6.1.9, 3.6.1.-). Catalysed by nucleoside triphosphate diphosphatase: ETEC_2973; nucleoside triphosphate pyrophosphatase: ETEC_3508; (d)CTP diphosphatase: ETEC_1791.
CMP => Cytosine. CMP + H2O <=> Cytosine + D-Ribose 5-phosphate (R00510, EC 3.2.2.10). Catalysed by pyrimidine/purine-5'-nucleotide nucleosidase: ETEC_2985.
Cytosine => Uracil. Cytosine + H2O <=> Uracil + Ammonia (R00974, EC 3.5.4.1). Catalysed by cytosine/creatinine deaminase: ETEC_0393.
Cytosine <=> Cytidine. Cytidine + Orthophosphate <=> Cytosine + alpha-D-Ribose 1-phosphate (R02296, EC 2.4.2.2). Catalysed by purine/pyrimidine-nucleoside phosphorylase: ETEC_0444.
Cytidine => CMP. ATP + Cytidine <=> ADP + CMP (R00513, EC 2.7.1.48). Catalysed by uridine kinase: ETEC_2209.
CMP => Cytidine. CMP + H2O <=> Cytidine + Orthophosphate (R00511, EC 3.1.3.5, 3.1.3.-). Catalysed by 5'-nucleotidase: ETEC_0692; 5'/3'-nucleotidase: ETEC_2935; pyrimidine 5'-nucleotidase: ETEC_4674; 5'-nucleotidase / UDP-sugar diphosphatase: ETEC_0532.
Cytidine => CMP. UTP + Cytidine <=> UDP + CMP (R00516). Catalysed by uridine kinase: ETEC_2209.
CMP <=> CDP. ATP + CMP <=> ADP + CDP (R00512, EC 2.7.4.25). Catalysed by CMP/dCMP kinase: ETEC_0978.
dCTP => dCMP. dCTP + H2O <=> dCMP + Diphosphate (R01668, EC 3.6.1.65). Catalysed by (d)CTP diphosphatase: ETEC_1791.
dCMP => Deoxycytidine. dCMP + H2O <=> Deoxycytidine + Orthophosphate (R01664, EC 3.1.3.5, 3.1.3.89, 3.1.3.-). Catalysed by 5'-nucleotidase: ETEC_0692; 5'/3'-nucleotidase: ETEC_2935; 5'-nucleotidase: ETEC_0271, ETEC_4312, ETEC_4679; 5'-deoxynucleotidase: ETEC_2426; pyrimidine 5'-nucleotidase: ETEC_4674; 5'-nucleotidase / UDP-sugar diphosphatase: ETEC_0532.
dCMP <=> dCDP. ATP + dCMP <=> ADP + dCDP (R01665, EC 2.7.4.25). Catalysed by CMP/dCMP kinase: ETEC_0978.
2'-Deoxy-5-hydroxymethylcytidine-5'-diphosphate => 2'-Deoxy-5-hydroxymethylcytidine-5'-triphosphate. 2'-Deoxy-5-hydroxymethylcytidine-5'-diphosphate + ATP <=> 2'-Deoxy-5-hydroxymethylcytidine-5'-triphosphate + ADP (R00139, EC 2.7.4.6). Catalysed by nucleoside-diphosphate kinase: ndk.
Deoxycytidine => Deoxyuridine. Deoxycytidine + H2O <=> Deoxyuridine + Ammonia (R02485, EC 3.5.4.5). Catalysed by cytidine deaminase: ETEC_2278.
dCTP => dUTP. dCTP + H2O <=> dUTP + Ammonia (R02325, EC 3.5.4.13). Catalysed by dCTP deaminase: ETEC_2208.
Cytidine => CMP. GTP + Cytidine <=> GDP + CMP (R00517, EC 2.7.1.48). Catalysed by uridine kinase: ETEC_2209.
Cytidine => CMP. dATP + Cytidine <=> dADP + CMP (R01548). Catalysed by uridine kinase: ETEC_2209.
Cytidine => Uridine. Cytidine + H2O <=> Uridine + Ammonia (R01878, EC 3.5.4.5). Catalysed by cytidine deaminase: ETEC_2278.
Cytidine => CMP. dGTP + Cytidine <=> dGDP + CMP (R02091). Catalysed by uridine kinase: ETEC_2209.
Cytidine => Cytosine. Cytidine + H2O <=> Cytosine + D-Ribose (R02137, EC 3.2.2.8). Catalysed by pyrimidine-specific ribonucleoside hydrolase: ETEC_0680; ribosylpyrimidine nucleosidase: ETEC_2297; non-specific riboncleoside hydrolase: ETEC_0030.
Cytidine => CMP. dCTP + Cytidine <=> dCDP + CMP (R02371). Catalysed by uridine kinase: ETEC_2209.
Cytidine => CMP. dUTP + Cytidine <=> dUDP + CMP (R02372). Catalysed by uridine kinase: ETEC_2209.
CTP => dCTP. CTP + Formate <=> dCTP + CO2 + H2O (R11636, EC 1.1.98.6). Catalysed by ribonucleoside-triphosphate reductase (formate): ETEC_4586.
5-Methylcytosine => Thymine. 5-Methylcytosine + H2O <=> Thymine + Ammonia (R01411, EC 3.5.4.1). Catalysed by cytosine/creatinine deaminase: ETEC_0393.
Pseudouridine => Pseudouridine 5'-phosphate. ATP + Pseudouridine <=> ADP + Pseudouridine 5'-phosphate (R03315, EC 2.7.1.83). Catalysed by pseudouridine kinase: ETEC_2301.
2',3'-Cyclic UMP => 3'-UMP. 2',3'-Cyclic UMP + H2O <=> 3'-UMP (R03538, EC 3.1.4.16). Catalysed by 2',3'-cyclic-nucleotide 2'-phosphodiesterase / 3'-nucleotidase: ETEC_4566.
3'-UMP => Uridine. 3'-UMP + H2O <=> Uridine + Orthophosphate (R01877, EC 3.1.3.6). Catalysed by 2',3'-cyclic-nucleotide 2'-phosphodiesterase / 3'-nucleotidase: ETEC_4566; 5'/3'-nucleotidase: ETEC_2935.
2',3'-Cyclic CMP => 3'-CMP. 2',3'-Cyclic CMP + H2O <=> 3'-CMP (R03929, EC 3.1.4.16). Catalysed by 2',3'-cyclic-nucleotide 2'-phosphodiesterase / 3'-nucleotidase: ETEC_4566.
3'-CMP => Cytidine. 3'-CMP + H2O <=> Cytidine + Orthophosphate (R02370, EC 3.1.3.6). Catalysed by 2',3'-cyclic-nucleotide 2'-phosphodiesterase / 3'-nucleotidase: ETEC_4566; 5'/3'-nucleotidase: ETEC_2935.

Modules complete in this genome
De novo pyrimidine biosynthesis, glutamine (+ PRPP) => UMP (M00051)
Pyrimidine ribonucleotide biosynthesis, UMP => UDP/UTP,CDP/CTP (M00052)
Deoxyribonucleotide biosynthesis, ADP/GDP/CDP/UDP => dATP/dGTP/dCTP/dUTP (M00053)
Pyrimidine deoxyribonucleotide biosynthesis, UDP => dTTP (M00938)
